1382925.3 (emmamglass/PATHGENN): Glycine, serine and threonine metabolism
Organism: Helicobacter pylori oki673
19 reactions and 17 genes.
The model file names no subsystems; reactions are grouped by the subsystem or pathway that their identifiers have in BiGG, VMH, KEGG or MetaCyc, so a group may be only a fragment of its pathway.
Identifiers like hpye:HPOKI154_05250 are KEGG genes, often of other species, which seem to stand in for this genome's matching genes.

- 3-Phosphoglycerate + NAD <=> 3-Phosphonooxypyruvate + NADH + H+ in the cytosol. Phosphoglycerate Dehydrogenase (EC 1.1.1.95), encoded by hpye:HPOKI154_05250.
- Creatine + H2O => Urea + Sarcosine in the cytosol. Creatine amidinohydrolase (EC 3.5.3.3), encoded by djj:COP05_06865 or mamo:A6B35_32655.
- L-Homoserine + ATP => O-Phospho-L-homoserine + ADP + H+ in the cytosol. ATP:L-homoserine O-phosphotransferase (EC 2.7.1.39), encoded by hpyg:HPOKI673_02090.
- H2O + O-Phospho-L-homoserine => L-Threonine + Phosphate in the cytosol. O-Phospho-L-homoserine phospho-lyase (adding water) (EC 4.2.3.1, 4.2.99.2), encoded by hpye:HPOKI154_00575.
- L-Threonine => Glycine + Acetaldehyde in the cytosol. Threonine Aldolase (EC 4.1.2.5), no gene assigned.
- L-Glutamate + Glyoxalate <=> Glycine + 2-Oxoglutarate in the cytosol. Glycine Transaminase (EC 2.6.1.4, 2.6.1.44), encoded by psyc:DABAL43B_1131.
- Glyoxalate + L-Serine <=> Hydroxypyruvate + Glycine in the cytosol. Serine--Glyoxylate Aminotransferase (EC 2.6.1.45), encoded by psyc:DABAL43B_1131.
- L-Serine + Tetrahydrofolate <=> H2O + Glycine + 5-10-Methylenetetrahydrofolate in the cytosol. 5,10-Methylenetetrahydrofolate:glycine hydroxymethyltransferase (EC 2.1.2.1), encoded by hpyg:HPOKI673_01000.
- Pyruvate + L-Serine <=> L-Alanine + Hydroxypyruvate in the cytosol. Serine--Pyruvate Aminotransferase (EC 2.6.1.51), encoded by psyc:DABAL43B_1131.
- Glycerate + NAD <=> NADH + H+ + Hydroxypyruvate in the cytosol. D-Glycerate Dehydrogenase (EC 1.1.1.26, 1.1.1.29, 1.1.1.81), encoded by hpye:HPOKI154_00560.
- NAD + L-Homoserine <=> NADH + H+ + L-Aspartate4-semialdehyde in the cytosol. Homoserine Dehydrogenase (EC 1.1.1.3), encoded by hpye:HPOKI154_04195.
- 4-Phospho-L-aspartate + NADPH + H+ <=> L-Aspartate4-semialdehyde + NADP + Phosphate in the cytosol. Aspartate-Semialdehyde Dehydrogenase (EC 1.2.1.11), encoded by kci:CKCE_0405 or hpye:HPOKI154_05960.
- NADP + L-Homoserine <=> NADPH + H+ + L-Aspartate4-semialdehyde in the cytosol. Homoserine Dehydrogenase (EC 1.1.1.3), encoded by hpye:HPOKI154_04195.
- phosphoserine + H2O => Phosphate + L-Serine in the cytosol. L-O-Phosphoserine phosphohydrolase (EC 3.1.3.3), encoded by hpyg:HPOKI673_03315.
- L-Serine + Indoleglycerol phosphate <=> H2O + L-Tryptophan + Glyceraldehyde3-phosphate in the cytosol. Tryptophan Synthase (EC 4.2.1.20), encoded by hpye:HPOKI154_06455 or hpyg:HPOKI673_06430.
- L-Serine + CDP-diacylglycerol <=> ps_BS + CMP + H+ in the cytosol. Cdp-Diacylglycerol:L-Serine 3-Phosphatidyltransferase (EC 2.7.8.8), encoded by hpyg:HPOKI673_01980.
- L-Serine => NH3 + Pyruvate in the cytosol. L-Serine Ammonia-Lyase (EC 4.2.1.13, 4.3.1.17, 4.3.1.19), encoded by hpyg:HPOKI673_00730.
- L-Serine + Homocysteine => H2O + (2R)-2-azaniumyl-4-{[(2R)-2-azaniumyl-2-carboxylatoethyl]sulfanyl}butanoate in the cytosol. CYSTATHIONINE-BETA-SYNTHASE-RXN (EC 4.2.1.22), no gene assigned.
- ATP + L-Aspartate <=> ADP + 4-Phospho-L-aspartate in the cytosol. Aspartate Kinase (EC 2.7.2.4), encoded by hpye:HPOKI154_06185.

Genes: hpye:HPOKI154_05250, hpye:HPOKI154_06455, hpyg:HPOKI673_06430, kci:CKCE_0405, hpye:HPOKI154_05960, djj:COP05_06865, mamo:A6B35_32655, hpyg:HPOKI673_02090, hpye:HPOKI154_00575, psyc:DABAL43B_1131, hpyg:HPOKI673_01980, hpye:HPOKI154_04195, hpyg:HPOKI673_03315, hpyg:HPOKI673_00730, hpye:HPOKI154_06185, hpye:HPOKI154_00560, hpyg:HPOKI673_01000